One subsystem of AGORA2 Escherichia coli 75, a genome-scale metabolic model of Escherichia coli 75, version 2.01: 9 reactions and 19 genes.

1. 3, 4-Dihydroxyphenylethyleneglycol:NAD+ Oxidoreductase, EC 1.1.1.1
   3,4-Dihydroxymandelaldehyde + H+ + NADH <-> 3,4-Dihydroxyphenylethyleneglycol + NAD+  (cytosol)
   Genes: EC75_RS03230 or WP_001058802.1 or EC75_RS23705 or WP_000741518.1 or EC75_RS17420 or EC75_RS02950 or EC75_RS21460 or EC75_RS07490

2. Arogenate dehydrogenase (NAD+), EC 1.3.1.43
   L-Arogenate + NAD+ <-> CO2 + NADH + L-tyrosine  (cytosol)
   Genes: 752788.3.2312_10_23.peg

3. 2-iminoacetate synthase
   S-Adenosyl-L-methionine + NADPH + L-tyrosine <-> 5-Deoxyadenosine + H+ + Iminoglycine + L-methionine + NADP+ + p-Cresol  (cytosol)
   Genes: 752788.3.2333.peg

4. Tyrosine Transaminase, EC 2.6.1.1, 2.6.1.5, 2.6.1.57, 2.6.1.9
   2-Oxoglutarate + L-tyrosine <-> 3-(4-hydroxyphenyl)pyruvate + L-glutamate  (cytosol)
   Genes: 752788.3.1079_20.peg or 752788.3.2753_21.peg or 752788.3.2754_21.peg or 752788.3.3228_21.peg or 752788.3.634_16.peg

5. 4-Hydroxyphenylpyruvate:Oxygen Oxidoreductase, EC 1.13.11.27
   3-(4-hydroxyphenyl)pyruvate + O2 -> CO2 + homogentisate  (cytosol)
   Genes: EC75_RS17685 or EC75_RS17685

6. 3-Maleylpyruvate cis-trans-isomerase
   Maleylpyruvate <-> 3-Fumarylpyruvate  (cytosol)
   Genes: WP_000861334.1

7. prephenate dehydrogenase, EC 1.3.1.12
   NAD+ + Prephenate -> 3-(4-hydroxyphenyl)pyruvate + CO2 + NADH  (cytosol)
   Genes: 752788.3.2312_10_23.peg

8. PrephenateNADP+ oxidoreductase(decarboxylating), EC 1.3.1.13
   NADP+ + Prephenate -> 3-(4-hydroxyphenyl)pyruvate + CO2 + NADPH  (cytosol)
   Genes: EC75_RS10610

9. Tyramine:Oxygen Oxidoreductase (Deaminating) (Flavin-Containing) (Cytosol), EC 1.4.3.21, 1.4.3.4, 1.4.9.2, 1.4.99.4
   H2O + O2 + Tyramine -> (4-hydroxyphenyl)acetaldehyde + Hydrogen peroxide + Ammonium  (cytosol)
   Genes: EC75_RS08090

Genes: 752788.3.2333.peg, EC75_RS03230, WP_001058802.1, EC75_RS23705, WP_000741518.1, EC75_RS17420, EC75_RS02950, EC75_RS21460, EC75_RS07490, EC75_RS17685, 752788.3.2312_10_23.peg, WP_000861334.1, EC75_RS10610, EC75_RS08090, 752788.3.1079_20.peg, 752788.3.2753_21.peg, 752788.3.2754_21.peg, 752788.3.3228_21.peg, 752788.3.634_16.peg

Subsystem: Tyrosine metabolism